One subsystem of Path2Models BMID000000141943, a genome-scale metabolic model of Nitrobacter winogradskyi (strain Nb-255 / ATCC 25391): 3 reactions and 2 genes.
The model assigns no subsystems; reactions are grouped by the KEGG pathway of their KEGG reaction, so a group may be only a fragment of its pathway. Arrows are two-way because the pipeline did not curate directions.

1. Protocatechuate:oxygen 3,4-oxidoreductase (decyclizing), EC 1.13.11.3
   2 H(+) + 3-carboxy-cis,cis-muconate(3-) <=> 3,4-dihydroxybenzoate + dioxygen  (intracellular)
   KEGG R01631

2. salicylate,NADH:oxygen oxidoreductase (1-hydroxylating, decarboxylating), EC 1.14.13.1
   2 H(+) + NADH(2-) + salicylate + dioxygen <=> CO(2) + catechol + H2O + NAD(+)  (intracellular)
   Genes: Nwi_2182 or MetaCyc_GJEG_2224_MONOMER
   KEGG R00818

3. 1-hydroxy-2-naphthoate,NADH:oxygen oxidoreductase (2-hydroxylating, decarboxylating), EC 1.14.13.1, 1.14.13.135
   2 H(+) + NADH(2-) + 1-hydroxy-2-naphthoate + dioxygen <=> CO(2) + H2O + NAD(+) + naphthalene-1,2-diol  (intracellular)
   Genes: Nwi_2182
   KEGG R05632

Subsystem: Polycyclic aromatic hydrocarbon degradation